Cardiolipin Biosynthesis CL(22:5(7Z,10Z,13Z,16Z,19Z)/14:0/14:0/22:6(4Z,7Z,10Z,13Z,16Z,19Z)) (SMP0308477)

Organism: Mus musculus
Category: Metabolite Pathway / Metabolic

Summary:
Cardiolipin (CL) is an important component of the inner mitochondrial membrane where it constitutes about 20% of the total lipid composition. It is essential for the optimal function of numerous enzymes that are involved in mitochondrial energy metabolism (Wikipedia). Cardiolipin biosynthesis occurs mainly in the mitochondria, but there also exists an alternative synthesis route for CDP-diacylglycerol that takes place in the endoplasmic reticulum. This second route may supplement this pathway. All membrane-localized enzymes are coloured dark green in the image. First, dihydroxyacetone phosphate (or glycerone phosphate) from glycolysis is used by the cytosolic enzyme glycerol-3-phosphate dehydrogenase [NAD(+)] to synthesize sn-glycerol 3-phosphate. Second, the mitochondrial outer membrane enzyme glycerol-3-phosphate acyltransferase esterifies an acyl-group to the sn-1 position of sn-glycerol 3-phosphate to form 1-acyl-sn-glycerol 3-phosphate (lysophosphatidic acid or LPA). Third, the enzyme 1-acyl-sn-glycerol-3-phosphate acyltransferase converts LPA into phosphatidic acid (PA or 1,2-diacyl-sn-glycerol 3-phosphate) by esterifying an acyl-group to the sn-2 position of the glycerol backbone. PA is then transferred to the inner mitochondrial membrane to continue cardiolipin synthesis. Fourth, magnesium-dependent phosphatidate cytidylyltransferase catalyzes the conversion of PA into CDP-diacylglycerol. Fifth, CDP-diacylglycerol--glycerol-3-phosphate 3-phosphatidyltransferase synthesizes phosphatidylglycerophosphate (PGP). Sixth, phosphatidylglycerophosphatase and protein-tyrosine phosphatase dephosphorylates PGP to form phosphatidylglycerol (PG). Last, cardiolipin synthase catalyzes the synthesis of cardiolipin by transferring a phosphatidyl group from a second CDP-diacylglycerol to PG. It requires a divalent metal cation cofactor.

References:
PMID 3027100, PMID 3755721, PMID 3015943, PMID 1721057, PMID 16682971, PMID 16141072